Reactions with no subsystem in an organism or community that the file does not name
Subsystem of SRR9274838.asm1 (Gibbons-Lab/2021_microbiome_course_data), a genome-scale metabolic model of an organism or community that the file does not name. It holds 48 reactions and 34 genes.

1. Aryl alcohol dehydrogenase (AALDH)
   NADH + Phenylacetaldehyde ⇌ NAD+ + Phenylethyl alcohol  (cytosol)
   Genes: k141_159_12

2. Phosphoadenylyl selenate reductase  thioredoxin (ADSELR)
   3'-Phosphoadenylylselenate + Reduced thioredoxin → 2 H+ + Adenosine 3',5'-bisphosphate + Selenite + Oxidized thioredoxin  (cytosol)
   Genes: k141_134_29 or k141_150_205 or k141_94_88

3. Phosphomethylpyrimidine synthase (AHMMPS2)
   5-amino-1-(5-phospho-D-ribosyl)imidazole + S-Adenosyl-L-methionine → 4-Amino-2-methyl-5-phosphomethylpyrimidine + Carbon monoxide + 5'-Deoxyadenosine + Formate + H+ + L-Methionine  (cytosol)
   Genes: k141_21_25

4. 4-amino-5-hydroxymethyl-2-methylpyrimidine 5-phosphotransferase (ATP) (AHMMPDPT)
   4-Amino-2-methyl-5-phosphomethylpyrimidine + ATP → 2-Methyl-4-amino-5-hydroxymethylpyrimidine diphosphate + ADP + H+  (cytosol)

5. Biomass reaction (Growth)
   0.000223 10-Formyltetrahydrofolate + 0.513689 L-Alanine + 0.000223 S-Adenosyl-L-methionine + 0.295792 L-Arginine + 0.241055 L-Asparagine + 0.241055 L-Aspartate + 54.1248 ATP + 0.005205 Calcium + 0.005205 Chloride + 0.000576 CoA + 0.0001 Co2+ + 0.133508 CTP + 0.000709 Copper + 0.09158 L-Cysteine + 0.026166 DATP + 0.027017 DCTP + 0.027017 DGTP + 0.026166 DTTP + 0.000223 FAD + 0.006715 Fe2+ + 0.007808 Iron (Fe3+) + 0.26316 L-Glutamine + 0.26316 L-Glutamate + 0.612638 Glycine + 0.215096 GTP + 48.6015 H2O + 0.094738 L-Histidine + 0.290529 L-Isoleucine + 0.195193 Potassium + 0.450531 L-Leucine + 0.343161 L-Lysine + 0.153686 L-Methionine + 0.008675 Magnesium + 0.000223 5,10-Methylenetetrahydrofolate + 0.000691 Manganese + 0.0001 Menaquinol 8 + 0.001831 NAD+ + 0.000447 NADP+ + 0.185265 L-Phenylalanine + 0.221055 L-Proline + 0.000223 Pyridoxal 5'-phosphate + 0.000223 Riboflavin C17H20N4O6 + 0.215792 L-Serine + 0.004338 Sulfate + 0.000223 5,6,7,8-Tetrahydrofolate + 0.000223 Thiamine diphosphate + 0.253687 L-Threonine + 0.056843 L-Tryptophan + 0.137896 L-Tyrosine + 0.1 Undecaprenyl-diphospho-N-acetylmuramoyl-(N-acetylglucosamine)-L-ala-D-glu-meso-2,6-diaminopimeloyl-D-ala-D-ala + 0.144104 UTP + 0.423162 L-Valine + 0.000341 Zinc → 53.95 ADP + 53.95 H+ + 53.9457 Phosphate + 0.773903 Diphosphate  (cytosol)

6. Alcohol dehydrogenase  forward rxn  ethanol   acetaldehyde (ALCDpp)
   Ethanol + Pyrroloquinoline-quinone → Acetaldehyde + Reduced pyrroloquinoline-quinone  (periplasm)
   Genes: k141_135_42

7. Anthranilate synthase (NH3) (ANSN)
   Chorismate + Ammonia → Anthranilate + H2O + Pyruvate  (cytosol)
   Genes: k141_12_32 and k141_12_33

8. Pyruvate acetaldehydetransferase (decarboxylating) (ACLSa_1)
   2 H+ + Pyruvate + Thiamine diphosphate → 2-(alpha-Hydroxyethyl)thiamine diphosphate + CO2  (cytosol)
   Genes: k141_274_94

9. 2-aceto-2-hydroxybutanoate synthase (ACHBS2)
   2-(alpha-Hydroxyethyl)thiamine diphosphate + 2-Oxobutanoate → (S)-2-Aceto-2-hydroxybutanoate + H+ + Thiamine diphosphate  (cytosol)
   Genes: k141_274_94

10. Acetolactate synthase (ACLSb_1)
   2-(alpha-Hydroxyethyl)thiamine diphosphate + Pyruvate → (S)-2-Acetolactate + H+ + Thiamine diphosphate  (cytosol)
   Genes: k141_274_94

11. L-alanine dehydrogenase (ALAD_L2)
   2 H+ + NADH + Ammonia + Pyruvate → L-Alanine + H2O + NAD+  (cytosol)
   Genes: k141_227_35

12. L-aspartate oxidase (deaminating; oxaloacetate) (ASPO5_2)
   L-Aspartate + H2O + O2 → Hydrogen peroxide + H+ + Ammonia + Oxaloacetate  (cytosol)
   Genes: k141_280_60

13. CTP synthase (NH3) (CTPS1_2)
   ATP + Ammonia + UTP → ADP + CTP + H+ + Phosphate  (cytosol)
   Genes: k141_152_4

14. Diaminohydroxyphosphoribosylaminopyrimidine deaminase (DHPPDA_2)
   2 5 Diamino 6 hydroxy 4 5 phosphoribosylamino pyrimidine + H2O → 5-Amino-6-(5'-phosphoribosylamino)uracil + Ammonia  (cytosol)
   Genes: k141_280_280

15. FGFT
   N2-Formyl-N1-(5-phospho-D-ribosyl)glycinamide + 2 H+ + 5,6,7,8-Tetrahydrofolate → N1-(5-Phospho-D-ribosyl)glycinamide + H2O + 5,10-Methenyltetrahydrofolate  (cytosol)
   Genes: k141_149_43

16. Flavodoxin reductase (NADPH) (FLDR), EC 1.19.1.1
   Flavodoxin (oxidized) - obsolete + H+ + NADPH → Flavodoxin (reduced) - obsolete + NADP+  (cytosol)
   Genes: k141_98_15

17. Aldose 1 epimerase (GALM)
   D-Galactose ⇌ Alpha D galactose  (cytosol)
   Genes: k141_273_129

18. Galactokinase (GALK2)
   Alpha D galactose + ATP → ADP + Alpha-D-Galactose 1-phosphate + H+  (cytosol)
   Genes: k141_273_127

19. Glutamine synthetase (GLNS_1)
   ATP + L-Glutamate + Ammonia → ADP + L-Glutamine + Phosphate  (cytosol)
   Genes: k141_203_57 or k141_21_32

20. Glutamyl tRNA synthetase (GLUTRS_2)
   ATP + L-Glutamate + TRNA (Glu) → AMP + L-Glutamyl-tRNA(Glu) + Diphosphate  (cytosol)
   Genes: k141_26_11

21. Glutaredoxin reductase (GRXR), EC 1.8.4.2
   Glutaredoxin (oxidized) + 2 Reduced glutathione → Glutaredoxin (reduced) + Oxidized glutathione  (cytosol)

22. Histidinol dehydrogenase (HISTDa_1)
   L-Histidinol + NAD+ → 2 H+ + L-Histidinal + NADH  (cytosol)
   Genes: k141_134_22

23. Histidinal dehydrogenase (HISTDb_1)
   H2O + L-Histidinal + NAD+ → H+ + L-Histidine + NADH  (cytosol)
   Genes: k141_134_22

24. Hydroxymethylbilane synthase (HMBS_1)
   H2O + 4 Porphobilinogen → 4 H+ + Hydroxymethylbilane + 4 Ammonia  (cytosol)

25. 2C-methyl-D-erythritol 2,4 cyclodiphosphate dehydratase (FRDX) (MECDPDH3_syn)
   2-C-methyl-D-erythritol 2,4-cyclodiphosphate + 2 Reduced ferredoxin + H+ → 2 Oxidized ferredoxin + 1-hydroxy-2-methyl-2-(E)-butenyl 4-diphosphate + H2O  (cytosol)
   Genes: k141_80_16

26. NADH peroxidase (NADHPO), EC 1.11.1.1
   Hydrogen peroxide + H+ + NADH → 2 H2O + NAD+  (cytosol)
   Genes: k141_134_164 or (k141_275_63 and k141_275_64)

27. NADH oxidase (NOX), EC 1.6.3.1, 1.6.3.3
   H+ + NADH + O2 → Hydrogen peroxide + NAD+  (cytosol)
   Genes: k141_134_164

28. Naphthoate synthase a (NPHSa)
   H+ + O-Succinylbenzoyl-CoA → 1,4-Dihydroxy-2-naphthoyl-CoA + H2O  (cytosol)
   Genes: k141_134_159

29. Naphthoate synthase b (NPHSb)
   1,4-Dihydroxy-2-naphthoyl-CoA + H2O → CoA + 1,4-Dihydroxy-2-naphthoate + H+  (cytosol)

30. 1 4 dihydroxy 2 naphthoate octaprenyltransferase (DHNAOT_1)
   1,4-Dihydroxy-2-naphthoate + NAD+ + All-trans-Octaprenyl diphosphate → 2-Demethylmenaquinone 8 + CO2 + NADH + Diphosphate  (cytosol)

31. Pyrodoxine-5-phosphate synthase a (PDX5PSa)
   NAD+ + O-Phospho-4-hydroxy-L-threonine → 2-Amino-3-oxo-4-phosphonooxybutyrate + H+ + NADH  (cytosol)
   Genes: k141_179_16

32. Pyrodoxine-5-phosphate synthase b (PDX5PSb)
   2-Amino-3-oxo-4-phosphonooxybutyrate + H+ → 3-Amino-2-oxopropyl phosphate + CO2  (cytosol)

33. Pyrodoxine-5-phosphate synthase c (PDX5PSc)
   3-Amino-2-oxopropyl phosphate + 1-deoxy-D-xylulose 5-phosphate ⇌ 2 H2O + H+ + Pyridoxine 5'-phosphate + Phosphate  (cytosol)
   Genes: k141_201_20

34. Prenyl transferase (PREN)
   Farnesyl diphosphate + 4 Isopentenyl diphosphate → All-trans-Heptaprenyl diphosphate + 4 Diphosphate  (cytosol)
   Genes: k141_69_30

35. L-threonine deaminase (THRD_L_1)
   L-Threonine → 2-Oxobutanoate + H+ + Ammonia  (cytosol)
   Genes: k141_202_48

36. Tryptophan synthase (TRPS3_1)
   C'-(3-Indolyl)-glycerol 3-phosphate → Glyceraldehyde 3-phosphate + Indole  (cytosol)
   Genes: k141_12_28 and k141_12_34

37. Tryptophan synthase (TRPS2_1)
   Indole + L-Serine ⇌ H2O + L-Tryptophan  (cytosol)
   Genes: k141_12_28 and k141_12_34

38. Aromatic amino acid aminotransferase phenylalanine (araphe3)
   Indolepyruvate + L-Phenylalanine ⇌ Phenylpyruvate + L-Tryptophan  (cytosol)
   Genes: k141_234_80

39. Aromatic amino acid aminotransferase phenylalanine (araphe1)
   4-Methyl-2-oxopentanoate + L-Phenylalanine ⇌ L-Leucine + Phenylpyruvate  (cytosol)
   Genes: k141_234_80

40. Aromatic amino acid aminotransferase tryptophan (aratry1)
   4-Methyl-2-oxopentanoate + L-Tryptophan ⇌ Indolepyruvate + L-Leucine  (cytosol)
   Genes: k141_234_80

41. Aromatic amino acid aminotransferase tryptophan (aratry2)
   (S)-3-Methyl-2-oxopentanoate + L-Tryptophan ⇌ L-Isoleucine + Indolepyruvate  (cytosol)
   Genes: k141_234_80

42. Aromatic amino acid aminotransferase phenylalanine (araphe2)
   (S)-3-Methyl-2-oxopentanoate + L-Phenylalanine ⇌ L-Isoleucine + Phenylpyruvate  (cytosol)
   Genes: k141_234_80

43. Aromatic amino acid aminotransferase tyrosine (aratyr2)
   (S)-3-Methyl-2-oxopentanoate + L-Tyrosine ⇌ 3-(4-Hydroxyphenyl)pyruvate + L-Isoleucine  (cytosol)
   Genes: k141_234_80

44. Aromatic amino acid aminotransferase tyrosine (aratyr1)
   4-Methyl-2-oxopentanoate + L-Tyrosine ⇌ 3-(4-Hydroxyphenyl)pyruvate + L-Leucine  (cytosol)
   Genes: k141_234_80

45. Aromatic amino acid aminotransferase tyrosine (aratyr3)
   Phenylpyruvate + L-Tyrosine ⇌ 3-(4-Hydroxyphenyl)pyruvate + L-Phenylalanine  (cytosol)
   Genes: k141_234_80

46. Aromatic amino acid aminotransferase tyrosine (aratyr4)
   Indolepyruvate + L-Tyrosine ⇌ 3-(4-Hydroxyphenyl)pyruvate + L-Tryptophan  (cytosol)
   Genes: k141_234_80

47. Glycine oxidoreductase (NADH) (GOR1)
   Glyoxylate + 2 H+ + NADH + Ammonia → Glycine + H2O + NAD+  (cytosol)
   Genes: k141_227_35

48. Glycine oxidase (GOX)
   Glycine + H2O + O2 → Glyoxylate + Hydrogen peroxide + H+ + Ammonia  (cytosol)
   Genes: k141_21_26